One subsystem of 1871012.0 (lanl/friendlyNets), a genome-scale metabolic model of Mobilibacterium timonense: 18 reactions and 20 genes.
The model file names no subsystems; reactions are grouped by the subsystem or pathway that their identifiers have in BiGG, VMH, KEGG or MetaCyc, so a group may be only a fragment of its pathway.

1. N2-Acetyl-L-ornithine:2-oxoglutarate aminotransferase, EC 2.6.1.11
   2-Oxoglutarate + N-Acetylornithine <-> 2-Acetamido-5-oxopentanoate + L-Glutamate  (cytosol)
   Genes: MBM6990095.1

2. Acetyl-CoA:L-glutamate N-acetyltransferase, EC 2.3.1.1
   Acetyl-CoA + L-Glutamate -> N-Acetyl-L-glutamate + CoA + H+  (cytosol)
   Genes: MBM6990097.1

3. N2-Acetyl-L-ornithine:L-glutamate N-acetyltransferase, EC 2.3.1.35
   N-Acetylornithine + L-Glutamate <-> Ornithine + N-Acetyl-L-glutamate  (cytosol)
   Genes: MBM6990097.1

4. L-ornithine carboxy-lyase (putrescine-forming), EC 4.1.1.17
   Ornithine + H+ -> Putrescine + CO2  (cytosol)
   Genes: MBM6990089.1

5. L-ornithine ammonia-lyase (cyclizing; L-proline-forming), EC 4.3.1.12
   Ornithine -> NH3 + L-Proline  (cytosol)
   Genes: MBM6991451.1 or MBM6990279.1

6. L-Proline:NADP+ 5-oxidoreductase, EC 1.5.1.2
   NADP + L-Proline <-> 1-Pyrroline-5-carboxylate + NADPH + 2 H+  (cytosol)
   Genes: MBM6991489.1 or MBM6990942.1

7. L-Proline:NAD+ 5-oxidoreductase, EC 1.5.1.2
   NAD + L-Proline <-> NADH + 2 H+ + 1-Pyrroline-5-carboxylate  (cytosol)
   Genes: MBM6991489.1 or MBM6990942.1

8. proline racemase, EC 5.1.1.4
   L-Proline <-> D-Proline  (cytosol)
   Genes: MBM6990541.1

9. 5-Aminopentanoate:lipoate oxidoreductase (cyclizing), EC 1.21.4.1, 1.4.1.12
   5-Aminopentanoate + Lipoate <-> D-Proline + Dihydrolipoate  (cytosol)
   Genes: MBM6990544.1 or MBM6990543.1 or MBM6990547.1 or MBM6990548.1 or MBM6990544.1 or MBM6990543.1 or MBM6990547.1 or MBM6990548.1 or MBM6990546.1

10. N2-Acetyl-L-ornithine amidohydrolase, EC 3.5.1.14, 3.5.1.16
   H2O + N-Acetylornithine <-> Acetate + Ornithine  (cytosol)
   Genes: MBM6989927.1 or MBM6990255.1

11. N-acetyl-L-citrulline amidohydrolase, EC 3.5.1.16
   N-Acetyl-L-citrulline + H2O <-> Acetate + Citrulline  (cytosol)
   Genes: MBM6989927.1 or MBM6990255.1

12. Carbamoyl-phosphate:L-ornithine carbamoyltransferase, EC 2.1.3.3
   Ornithine + Carbamoylphosphate -> Phosphate + H+ + Citrulline  (cytosol)
   Genes: MBM6990974.1

13. ATP:N-acetyl-L-glutamate 5-phosphotransferase, EC 2.7.2.8
   ATP + N-Acetyl-L-glutamate <-> n-acetylglutamyl-phosphate + ADP  (cytosol)
   Genes: MBM6990096.1

14. N-acetyl-L-glutamate-5-semialdehyde:NADP+ 5-oxidoreductase (phosphrylating), EC 1.2.1.38
   NADPH + H+ + n-acetylglutamyl-phosphate -> NADP + Phosphate + 2-Acetamido-5-oxopentanoate  (cytosol)
   Genes: MBM6990098.1

15. L-arginine carboxy-lyase (agmatine-forming), EC 4.1.1.19
   L-Arginine + H+ -> Agmatine + CO2  (cytosol)
   Genes: MBM6990089.1

16. 4-Aminobutyraldehyde:NAD+ oxidoreductase, EC 1.2.1.3
   4-Aminobutanal + H2O + NADP -> GABA + NADPH + 2 H+  (cytosol)
   Genes: MBM6990463.1 or MBM6990220.1

17. 4-aminobutanal:NAD+ 1-oxidoreductase, EC 1.2.1.-, 1.2.1.19, 1.2.1.3
   H2O + NAD + 4-Aminobutanal -> NADH + 2 H+ + GABA  (cytosol)
   Genes: MBM6990463.1 or MBM6990220.1

18. L-glutamate 5-semialdehyde dehydratase (spontaneous)
   L-Glutamate5-semialdehyde -> H2O + H+ + 1-Pyrroline-5-carboxylate  (cytosol)

Genes: MBM6990097.1, MBM6990089.1, MBM6991451.1, MBM6990279.1, MBM6990095.1, MBM6990096.1, MBM6991489.1, MBM6990942.1, MBM6989927.1, MBM6990255.1, MBM6990463.1, MBM6990220.1, MBM6990544.1, MBM6990543.1, MBM6990547.1, MBM6990548.1, MBM6990546.1, MBM6990098.1, MBM6990974.1, MBM6990541.1

Subsystem: Arginine and proline metabolism